One subsystem of Lactobacillus ruminis ATCC 25644 (Tjmoutinho/Lactobacillus), a genome-scale metabolic model of Ligilactobacillus ruminis ATCC 25644: 7 reactions and 5 genes.
The model file names no subsystems; reactions are grouped by the subsystem or pathway that their identifiers have in BiGG, VMH, KEGG or MetaCyc, so a group may be only a fragment of its pathway.

reaction | equation | compartment | EC | gene rule | PMID
D-erythrose 4-phosphate:NAD+ oxidoreductase | H2O + NAD + D-Erythrose4-phosphate => NADH + 2 H+ + 4-Phosphoerythronate | cytosol | 1.2.1.72 | 525362_._12_._peg_._1908 | -
ATP:pyridoxal 5'-phosphotransferase | ATP + Pyridoxal <=> ADP + Pyridoxal phosphate + H+ | cytosol | 2.7.1.35 | 525362_._12_._peg_._1190 or 525362_._12_._peg_._1094 | -
O-Phospho-4-hydroxy-L-threonine phospho-lyase (adding water) | H2O + 4-(Phosphonooxy)-threonine => Phosphate + 4-Hydroxy-L-threonine | cytosol | 4.2.3.1 | 525362_._12_._peg_._1096 | -
ATP:pyridoxine 5'-phosphotransferase | ATP + Pyridoxol <=> ADP + H+ + Pyridoxine phosphate | cytosol | 2.7.1.-, 2.7.1.35 | 525362_._12_._peg_._1190 or 525362_._12_._peg_._1094 | -
ATP:pyridoxal 5'-phosphotransferase | ATP + PM <=> ADP + H+ + Pyridoxamine phosphate | cytosol | 2.7.1.35 | 525362_._12_._peg_._1190 or 525362_._12_._peg_._1094 | -
O-Phospho-4-hydroxy-L-threonine:2-oxoglutarate aminotransferase | 2-Oxoglutarate + 4-(Phosphonooxy)-threonine <=> L-Glutamate + 2-Oxo-3-hydroxy-4-phosphobutanoate | cytosol | 2.6.1.52 | 525362_._12_._peg_._1399 | -
Pyridoxal 5-phosphate synthase | L-Glutamine + Glyceraldehyde3-phosphate + D-Ribulose5-phosphate => 3 H2O + Phosphate + Pyridoxal phosphate + L-Glutamate + H+ | cytosol | - | - | -

Genes: 525362_._12_._peg_._1908, 525362_._12_._peg_._1190, 525362_._12_._peg_._1094, 525362_._12_._peg_._1096, 525362_._12_._peg_._1399

Subsystem: Vitamin B6 metabolism